Butanoate metabolism - Yersinia enterocolitica subsp. palearctica Y11 (serotype:0:3)
KEGG pathway yey00650
Organism: Yersinia enterocolitica subsp. palearctica Y11 (serotype:0:3) (Prokaryotes > Bacteria > Enterobacteria > Yersinia)
Genes are placed on KEGG's reference pathway by orthology. The organism may not use every step.
Class: Metabolism > Carbohydrate metabolism

## GABA (gamma-Aminobutyrate) shunt (module M00027, partly present)
Step 1: L-Glutamate => 4-Aminobutanoate. L-Glutamate <=> 4-Aminobutanoate + CO2 (R00261, EC 4.1.1.15). Catalysed by glutamate decarboxylase: Y11_25651, Y11_25661.
Step 2: 4-Aminobutanoate <=> Succinate semialdehyde. Reaction R01648 or R10178. No gene is listed for this step.
Step 3: Succinate semialdehyde => Succinate. Succinate semialdehyde + NAD+ + H2O <=> Succinate + NADH + H+ (R00713, EC 1.2.1.16). Catalysed by succinate-semialdehyde dehydrogenase / glutarate-semialdehyde dehydrogenase: Y11_26891. Alternatively: Succinate semialdehyde + NADP+ + H2O <=> Succinate + NADPH + H+ (R00714, EC 1.2.1.16, 1.2.1.79). Catalysed by succinate-semialdehyde dehydrogenase / glutarate-semialdehyde dehydrogenase: Y11_26891.

## Further reactions
  Succinate <=> Fumarate. Quinone + Succinate <=> Hydroquinone + Fumarate (R02164, EC 1.3.5.1). Catalysed by succinate dehydrogenase flavoprotein subunit: Y11_18621; succinate dehydrogenase iron-sulfur subunit: Y11_18611; succinate dehydrogenase cytochrome b subunit: Y11_18641; succinate dehydrogenase membrane anchor subunit: Y11_18631; succinate dehydrogenase flavoprotein subunit: Y11_35991; succinate dehydrogenase iron-sulfur subunit: Y11_35981; succinate dehydrogenase subunit C: Y11_35971; succinate dehydrogenase subunit D: Y11_35961.
  Pyruvate => Acetyl-CoA. Acetyl-CoA + Formate <=> CoA + Pyruvate (R00212, EC 2.3.1.54). Catalysed by formate C-acetyltransferase: Y11_04081, 2-ketobutyrate (Y11_35791).
  Pyruvate => (S)-2-Acetolactate. (S)-2-Acetolactate + CO2 <=> 2 Pyruvate (R00226, EC 2.2.1.6). Catalysed by acetolactate synthase I/II/III large subunit: Y11_09271, Y11_31801, Y11_33411, Y11_38911; acetolactate synthase I/III small subunit: Y11_09261, Y11_38921; acetolactate synthase II small subunit: Y11_33421.
  (S)-2-Acetolactate => (R)-Acetoin. (S)-2-Acetolactate <=> (R)-Acetoin + CO2 (R02948, EC 4.1.1.5). Catalysed by acetolactate decarboxylase: Y11_31811.
  Pyruvate => Acetyl-CoA. 2 Reduced ferredoxin + Acetyl-CoA + CO2 + 2 H+ <=> 2 Oxidized ferredoxin + Pyruvate + CoA (R01196, EC 1.2.7.1). Catalysed by pyruvate-ferredoxin/flavodoxin oxidoreductase: Y11_08871.
  Butanal => Butanoyl-CoA. Butanal + CoA + NAD+ <=> Butanoyl-CoA + NADH + H+ (R01172, EC 1.2.1.10). Catalysed by acetaldehyde dehydrogenase / alcohol dehydrogenase: alcohol (Y11_11021).
  Crotonoyl-CoA => Butanoyl-CoA. Butanoyl-CoA + NAD+ <=> Crotonoyl-CoA + NADH + H+ (R01171, EC 1.3.1.44). Catalysed by enoyl-[acyl-carrier protein] reductase / trans-2-enoyl-CoA reductase (NAD+): Y11_29991.
  Crotonoyl-CoA <=> (S)-3-Hydroxybutanoyl-CoA. (S)-3-Hydroxybutanoyl-CoA <=> Crotonoyl-CoA + H2O (R03026, EC 4.2.1.17). Catalysed by 3-hydroxyacyl-CoA dehydrogenase / enoyl-CoA hydratase / 3-hydroxybutyryl-CoA epimerase: enoyl-CoA hydratase (Y11_01441); 3-hydroxyacyl-CoA dehydrogenase / enoyl-CoA hydratase / 3-hydroxybutyryl-CoA epimerase / enoyl-CoA isomerase: enoyl-CoA hydratase (Y11_34751).
  (S)-3-Hydroxybutanoyl-CoA <=> Acetoacetyl-CoA. (S)-3-Hydroxybutanoyl-CoA + NAD+ <=> Acetoacetyl-CoA + NADH + H+ (R01975, EC 1.1.1.35). Catalysed by 3-hydroxyacyl-CoA dehydrogenase / enoyl-CoA hydratase / 3-hydroxybutyryl-CoA epimerase: enoyl-CoA hydratase; 3-hydroxyacyl-CoA dehydrogenase / enoyl-CoA hydratase / 3-hydroxybutyryl-CoA epimerase / enoyl-CoA isomerase: enoyl-CoA hydratase.
  (S)-3-Hydroxybutanoyl-CoA <=> (R)-3-Hydroxybutanoyl-CoA (R03276, EC 5.1.2.3). Catalysed by 3-hydroxyacyl-CoA dehydrogenase / enoyl-CoA hydratase / 3-hydroxybutyryl-CoA epimerase: enoyl-CoA hydratase; 3-hydroxyacyl-CoA dehydrogenase / enoyl-CoA hydratase / 3-hydroxybutyryl-CoA epimerase / enoyl-CoA isomerase: enoyl-CoA hydratase.
